One subsystem of AGORA2 Acinetobacter baumannii AC30, a genome-scale metabolic model of Acinetobacter baumannii AC30, version 2.01: 3 reactions and 2 genes.

1. Dimethylallyltranstransferase, EC 2.5.1.1
   Dimethylallyl diphosphate + Isopentenyl diphosphate -> Geranyl diphosphate + Diphosphate  (cytosol)
   Genes: Acinetobacter_baumannii_AC30__.RAST.CDS.3149 and unknown genes
   Rhea 22411; KEGG R01658; MetaNetX MNXR97512

2. Geranyltranstransferase, EC 2.5.1.10
   Geranyl diphosphate + Isopentenyl diphosphate -> Farnesyl diphosphate + Diphosphate  (cytosol)
   Genes: Acinetobacter_baumannii_AC30__.RAST.CDS.3149 and unknown genes
   Rhea 19364; KEGG R02003; MetaNetX MNXR99634

3. Farnesyltranstransferase (Trans, Trans, Cis-Geranylgeranyl Diphosphate-Generating), EC 2.5.1.-
   Farnesyl diphosphate + Isopentenyl diphosphate -> Diphosphate + trans,trans,cis-Geranylgeranyl diphosphate  (cytosol)
   Genes: Acinetobacter_baumannii_AC30__.RAST.CDS.1226
   MetaNetX MNXR99666

Genes: Acinetobacter_baumannii_AC30__.RAST.CDS.3149, Acinetobacter_baumannii_AC30__.RAST.CDS.1226

Subsystem: Cholesterol metabolism